Generated by homology with MetaCyc database (JunGeng/Microbiota-D3): L-lysine biosynthesis I
Organism: Phocaeicola dorei DSM 17855
6 reactions and 7 genes.

- L-aspartate 4-semialdehyde + pyruvate => (2S,4S)-4-hydroxy-2,3,4,5-tetrahydrodipicolinate + H+ + H2O in the system. 4-hydroxy-tetrahydrodipicolinate synthase (EC 4.3.3.7), encoded by dapA [WP_007835384.1]. PMID 20503968. KEGG R10147, R02292.
- L,L-diaminopimelate <=> meso-diaminopimelate in the system. diaminopimelate epimerase (EC 5.1.1.7), encoded by dapF [WP_007838320.1]. Rhea 15396; KEGG R02735.
- meso-diaminopimelate + H+ => CO2 + L-lysine in the system. diaminopimelate decarboxylase (EC 4.1.1.20), encoded by lysA [WP_007832610.1]. Rhea 15102; KEGG R00451.
- ATP + L-aspartate => ADP + L-aspartyl-4-phosphate in the system. aspartate kinase;aspartokinase (EC 2.7.2.4), encoded by GKD17_RS14395 [WP_005841213.1] or thrA [WP_022185657.1]. Rhea 23779; KEGG R00480.
- L-aspartate 4-semialdehyde + NADP+ + phosphate <=> L-aspartyl-4-phosphate + NADPH + H+ in the system. aspartate semialdehyde dehydrogenase;aspartate-beta-semialdehyde dehydrogenase;aspartate-semialdehyde dehydrogenase (EC 1.2.1.11), encoded by GKD17_RS17250 [WP_005853694.1]. Rhea 24287; KEGG R02291.
- 2-oxoglutarate + N-succinyl-L,L-2,6-diaminopimelate <=> L-glutamate + N-succinyl-2-amino-6-ketopimelate in the system. N-succinyldiaminopimelate-aminotransferase;N-succinyldiaminopimelate aminotransferase (EC 2.6.1.17), encoded by serC [WP_007835491.1]. Rhea 11963; KEGG R04475.

Genes: dapA, dapF, lysA, GKD17_RS14395, thrA, GKD17_RS17250, serC